One subsystem of I48 (AGStecher/OMM12-Resource), a genome-scale metabolic model of Bacteroides caecimuris: 36 reactions and 10 genes.

1. ATP:D-glucose 6-phosphotransferase, EC 2.7.1.1, 2.7.1.2
   D-Glucose + ATP => H+ + ADP + D-glucose-6-phosphate  (cytosol)
   Genes: QQR16278_1

2. D-glucose-6-phosphate aldose-ketose-isomerase, EC 5.3.1.9
   D-glucose-6-phosphate <=> D-fructose-6-phosphate  (cytosol)
   Genes: QQR16596_1

3. D-Fructose 6-phosphate:D-glyceraldehyde-3-phosphate glycolaldehyde transferase, EC 2.2.1.1
   D-fructose-6-phosphate + Glyceraldehyde3-phosphate <=> D-Xylulose5-phosphate + D-Erythrose4-phosphate  (cytosol)
   Genes: QQR17870_1

4. D-Ribulose-5-phosphate 3-epimerase, EC 5.1.3.1
   D-Ribulose5-phosphate <=> D-Xylulose5-phosphate  (cytosol)
   Genes: QQR18719_1

5. Sedoheptulose-7-phosphate:D-glyceraldehyde-3-phosphate glycolaldehyde transferase, EC 2.2.1.1
   Glyceraldehyde3-phosphate + Sedoheptulose7-phosphate <=> ribose-5-phosphate + D-Xylulose5-phosphate  (cytosol)
   Genes: QQR17870_1

6. D-ribose-5-phosphate aldose-ketose-isomerase, EC 5.3.1.6
   ribose-5-phosphate <=> D-Ribulose5-phosphate  (cytosol)

7. D-ribose-5-phosphate aldose-ketose-isomerase, EC 5.3.1.6
   alpha-D-Ribose 5-phosphate <=> D-Ribulose5-phosphate  (cytosol)

8. sedoheptulose-7-phosphate:D-glyceraldehyde-3-phosphate glycolaldehydetransferase, EC 2.2.1.1
   ribose-5-phosphate + Aminofructose 6-phosphate <=> Sedoheptulose7-phosphate + Iminoerythrose 4-phosphate  (cytosol)
   Genes: QQR17870_1

9. sedoheptulose-7-phosphate:D-glyceraldehyde-3-phosphate glyceronetransferase, EC 2.2.1.2
   Glyceraldehyde3-phosphate + Sedoheptulose7-phosphate <=> D-fructose-6-phosphate + D-Erythrose4-phosphate  (cytosol)

10. beta-D-Glucose 6-phosphate ketol-isomerase, EC 5.3.1.9
   beta-D-Glucose 6-phosphate <=> D-fructose-6-phosphate  (cytosol)
   Genes: QQR16596_1

11. beta-D-Fructose 6-phosphate:D-glyceraldehyde-3-phosphate glycolaldehyde transferase, EC 2.2.1.1
   Glyceraldehyde3-phosphate + 6-O-phosphonato-beta-D-fructofuranose <=> D-Xylulose5-phosphate + D-Erythrose4-phosphate  (cytosol)
   Genes: QQR17870_1

12. D-xylulose-5-phosphate:thiamin diphosphate glycolaldehydetransferase, EC 2.2.1.3
   TPP + D-Xylulose5-phosphate <=> Glyceraldehyde3-phosphate + 2-(1,2-Dihydroxyethyl)-TPP  (cytosol)
   Genes: QQR17870_1

13. D-Glyceraldehyde-3-phosphate:NAD+ oxidoreductase(phosphorylating), EC 1.2.1.12
   Phosphate + NAD + Glyceraldehyde3-phosphate <=> H+ + NADH + 1,3-Bisphospho-D-glycerate  (cytosol)
   Genes: QQR18538_1

14. ATP:3-phospho-D-glycerate 1-phosphotransferase, EC 2.7.2.3
   ATP + 3-Phosphoglycerate <=> ADP + 1,3-Bisphospho-D-glycerate  (cytosol)
   Genes: QQR16845_1

15. Sedoheptulose-7-phosphate:D-glyceraldehyde-3-phosphate glycolaldehyde transferase, EC 2.2.1.1
   Glyceraldehyde3-phosphate + Sedoheptulose7-phosphate <=> D-Xylulose5-phosphate + alpha-D-Ribose 5-phosphate  (cytosol)
   Genes: QQR17870_1

16. sedoheptulose-7-phosphate:D-glyceraldehyde-3-phosphate glycolaldehydetransferase, EC 2.2.1.1
   Aminofructose 6-phosphate + alpha-D-Ribose 5-phosphate <=> Sedoheptulose7-phosphate + Iminoerythrose 4-phosphate  (cytosol)
   Genes: QQR17870_1

17. D-Sedoheptulose-7-phosphate:thiamin diphosphate glycolaldehydetransferase, EC 2.2.1.1
   TPP + Sedoheptulose7-phosphate <=> ribose-5-phosphate + 2-(1,2-Dihydroxyethyl)-TPP  (cytosol)
   Genes: QQR17870_1

18. D-Sedoheptulose-7-phosphate:thiamin diphosphate glycolaldehydetransferase, EC 2.2.1.1
   TPP + Sedoheptulose7-phosphate <=> 2-(1,2-Dihydroxyethyl)-TPP + alpha-D-Ribose 5-phosphate  (cytosol)
   Genes: QQR17870_1

19. alpha-D-Glucose 6-phosphate ketol-isomerase, EC 5.3.1.9
   D-glucose-6-phosphate <=> beta-D-Glucose 6-phosphate  (cytosol)
   Genes: QQR16596_1

20. ATP:acetate phosphotransferase, EC 2.7.2.1
   ATP + Acetate <=> ADP + Acetylphosphate  (cytosol)
   Genes: QQR18918_1

21. 2-phospho-D-glycerate hydro-lyase (phosphoenolpyruvate-forming), EC 4.2.1.11
   2-Phospho-D-glycerate <=> H2O + Phosphoenolpyruvate  (cytosol)
   Genes: QQR18251_1

22. ATP:pyruvate 2-O-phosphotransferase, EC 2.7.1.40
   H+ + ADP + Phosphoenolpyruvate => Pyruvate + ATP  (cytosol)
   Genes: QQR15969_1

23. GTP:pyruvate 2-O-phosphotransferase, EC 2.7.1.40
   H+ + Phosphoenolpyruvate + GDP => Pyruvate + GTP  (cytosol)
   Genes: QQR15969_1

24. CTP:pyruvate 2-O-phosphotransferase, EC 2.7.1.40
   H+ + Phosphoenolpyruvate + CDP => Pyruvate + CTP  (cytosol)
   Genes: QQR15969_1

25. UTP:pyruvate 2-O-phosphotransferase, EC 2.7.1.40
   H+ + UDP + Phosphoenolpyruvate => Pyruvate + UTP  (cytosol)
   Genes: QQR15969_1

26. ITP:pyruvate 2-O-phosphotransferase, EC 2.7.1.40
   H+ + Phosphoenolpyruvate + IDP => Pyruvate + ITP  (cytosol)
   Genes: QQR15969_1

27. dATP:pyruvate 2-O-phosphotransferase, EC 2.7.1.40
   H+ + Phosphoenolpyruvate + dADP => Pyruvate + dATP  (cytosol)
   Genes: QQR15969_1

28. dGTP:pyruvate 2-O-phosphotransferase, EC 2.7.1.40
   H+ + Phosphoenolpyruvate + dGDP => Pyruvate + dGTP  (cytosol)
   Genes: QQR15969_1

29. NTP:pyruvate O2-phosphotransferase, EC 2.7.1.40
   H+ + Phosphoenolpyruvate + NDP => Pyruvate + NTP  (cytosol)
   Genes: QQR15969_1

30. 2,3-bisphospho-D-glycerate 2-phosphohydrolase, EC 5.4.2.11, 3.1.3.13
   H2O + DPG => 2 H+ + Phosphate + 3-Phosphoglycerate  (cytosol)

31. 2-Phospho-D-glycerate 2,3-phosphomutase, EC 5.4.2.12
   2-Phospho-D-glycerate <=> 3-Phosphoglycerate  (cytosol)
   Genes: QQR19112_1

32. ATP:beta-D-glucose 6-phosphotransferase, EC 2.7.1.1, 2.7.1.2
   beta-D-Glucose + ATP => H+ + ADP + beta-D-Glucose 6-phosphate  (cytosol)
   Genes: QQR16278_1

33. 3-Phospho-D-erythronate hydro-lyase, EC 4.2.1.11
   3-Phospho-D-erythronate <=> H2O + Phosphoenol-4-deoxy-3-tetrulosonate  (cytosol)
   Genes: QQR18251_1

34. ATP:alpha-D-glucose 6-phosphotransferase, EC 2.7.1.1, 2.7.1.2
   ATP + ALPHA-D-GLUCOSE => H+ + ADP + 6-O-phosphonato-alpha-D-glucopyranose  (cytosol)
   Genes: QQR16278_1

35. alpha-D-Glucose 6-phosphate ketol-isomerase, EC 5.3.1.9
   6-O-phosphonato-alpha-D-glucopyranose <=> 6-O-phosphonato-beta-D-fructofuranose  (cytosol)
   Genes: QQR16596_1

36. Ribulose Phosphate 3 Epimerase, EC 5.1.3.1
   L-ribulose-5-phosphate <=> L-Xylulose 5-phosphate  (cytosol)
   Genes: QQR18719_1

Subsystem: BIFIDOSHUNT2